# Peroxisome - Citrobacter sp. LUTT5
KEGG pathway citr04146
Organism: Citrobacter sp. LUTT5 (Prokaryotes > Bacteria > Enterobacteria > Citrobacter)
Projected from a reference pathway through KEGG orthologs, so not all of it need apply to this organism.
Only part of this genome's gene assignments is listed here.
Class: Cellular Processes > Transport and catabolism

Peroxisomes are essential organelles that play a key role in redox signalling and lipid homeostasis. They contribute to many crucial metabolic processes such as fatty acid oxidation, biosynthesis of ether lipids and free radical detoxification. The biogenesis of peroxisomes starts with the early peroxins PEX3, PEX16 and PEX19 and proceeds via several steps. The import of membrane proteins into peroxisomes needs PEX19 for recognition, targeting and insertion via docking at PEX3. Matrix proteins in the cytosol are recognized by peroxisomal targeting signals (PTS) and transported to the docking complex at the peroxisomal membrane. Peroxisomes' deficiencies lead to severe and often fatal inherited peroxisomal disorders (PD). PDs are usually classified in two groups. The first group is disorders of peroxisome biogenesis which include Zellweger syndrome, and the second group is single peroxisomal enzyme deficiencies.

Genes:
- fadD (GUC46_10340): long-chain-fatty-acid---CoA ligase [K01897; EC 6.2.1.3]
- nudC (GUC46_22540): NAD+ diphosphatase [K03426; EC 3.6.1.22]
- katE (GUC46_13710): catalase [K03781; EC 1.11.1.6]
- sodB (GUC46_12620): superoxide dismutase, Fe-Mn family [K04564; EC 1.15.1.1]
- sodA (GUC46_22980): superoxide dismutase, Fe-Mn family [K04564; EC 1.15.1.1]
- sodC (GUC46_12575): superoxide dismutase, Cu-Zn family [K04565; EC 1.15.1.1]
